One subsystem of EMBL GEMs Clostridioides difficile 630, a genome-scale metabolic model of Clostridioides difficile 630: 6 reactions and 6 genes.
The model file names no subsystems; reactions are grouped by the subsystem or pathway that their identifiers have in BiGG, VMH, KEGG or MetaCyc, so a group may be only a fragment of its pathway.

1. Gamma-hydroxybutyrate dehydrogenase (NADPH), EC 1.1.1.-, 1.1.1.
   H+ + NADPH + Succinic semialdehyde <=> Gamma-hydroxybutyrate + NADP+  (cytosol)

2. 3-oxoacid CoA-transferase (Succinyl-CoA: 4-hydroxybutanoate)
   Gamma-hydroxybutyrate + Succinyl-CoA <=> Succinate + 4-Hydroxybutanoyl-CoA  (cytosol)
   Genes: YP_001088854.1

3. Inositol 2-dehydrogenase, EC 1.1.1.18
   Myo-Inositol + NAD+ => H+ + NADH + 2-Inosose  (cytosol)
   Genes: YP_001089368.1 or YP_001089970.1

4. 3-oxoacid CoA-transferase (Succinyl-CoA: acetoacetate), EC 2.8.3.5
   Acetoacetate + Succinyl-CoA => Acetoacetyl-CoA + Succinate  (cytosol)
   Genes: YP_001088854.1 or YP_001089189.1

5. Pyruvate,phosphate dikinase., EC 2.7.9.1
   ATP + Phosphate + Pyruvate => AMP + H+ + Phosphoenolpyruvate + Diphosphate  (cytosol)
   Genes: YP_001088922.2

6. Vinylacetyl-CoA Delta-isomerase, EC 5.3.3.3
   Vinylacetyl-CoA <=> Crotonoyl-CoA  (cytosol)
   Genes: YP_001088856.1

Genes: YP_001089368.1, YP_001089970.1, YP_001088854.1, YP_001089189.1, YP_001088922.2, YP_001088856.1

Subsystem: Central Metabolism